Transport, extracellular in Streptococcus pneumoniae SP9 BS68
Subsystem of AGORA2 Streptococcus pneumoniae SP9 BS68, a genome-scale metabolic model of Streptococcus pneumoniae SP9 BS68, version 2.01. It holds 138 reactions and 118 genes.

1. 4-aminobenzoic acid transport via proton symport
   4-Aminobenzoate [extracellular space] + H+ [extracellular space] → 4-Aminobenzoate [cytosol] + H+ [cytosol]

2. Acetaldehyde Reversible Transport
   Acetaldehyde [extracellular space] ⇌ Acetaldehyde [cytosol]
   MetaNetX MNXR95212

3. N-acetylglucosamine transport via proton symport irreversible
   N-acetyl-D-glucosamine [extracellular space] + H+ [extracellular space] → N-acetyl-D-glucosamine [cytosol] + H+ [cytosol]

4. N-Acetyl-D-glucosamine transport via PEP:Pyr PTS, EC 2.7.1.69
   N-acetyl-D-glucosamine [extracellular space] + Phosphoenolpyruvate [cytosol] → N-acetyl-D-glucosamine 6-phosphate(2-) [cytosol] + Pyruvate [cytosol]
   Genes: CGSSP9BS68_RS19580 and CGSSP9BS68_RS19580 and unknown genes
   MetaNetX MNXR81468

5. N-acetylneuraminic acid uptake via ABC transporter
   N-acetylneuraminate [extracellular space] + ATP [cytosol] + H2O [cytosol] → N-acetylneuraminate [cytosol] + ADP [cytosol] + H+ [cytosol] + phosphate [cytosol]

6. acetate transporter
   Acetate [extracellular space] ⇌ Acetate [cytosol]

7. adenine transport in via proton symport
   Adenine [extracellular space] + H+ [extracellular space] → Adenine [cytosol] + H+ [cytosol]

8. L-alanyl-L-aspartate transport via ABC system
   L-alanyl-L-aspartate [extracellular space] + ATP [cytosol] + H2O [cytosol] → ADP [cytosol] + L-alanyl-L-aspartate [cytosol] + H+ [cytosol] + phosphate [cytosol]
   Genes: CGSSP9BS68_RS22370 or CGSSP9BS68_RS22360 or CGSSP9BS68_RS22365 or (CGSSP9BS68_RS19325 or CGSSP9BS68_RS24925 or CGSSP9BS68_RS21920 or CGSSP9BS68_RS22350 or CGSSP9BS68_RS15420)
   MetaNetX MNXR66728

9. L-alanyl-L-glutamine transport via ABC system
   L-alanyl-L-glutamine [extracellular space] + ATP [cytosol] + H2O [cytosol] → ADP [cytosol] + L-alanyl-L-glutamine [cytosol] + H+ [cytosol] + phosphate [cytosol]
   Genes: CGSSP9BS68_RS22370 or CGSSP9BS68_RS22360 or CGSSP9BS68_RS22365 or (CGSSP9BS68_RS15420 or CGSSP9BS68_RS22350 or CGSSP9BS68_RS24925 or CGSSP9BS68_RS21920 or CGSSP9BS68_RS19325)
   MetaNetX MNXR66733

10. L-alanyl-L-glutamate transport via ABC system
   L-alanyl-L-glutamate [extracellular space] + ATP [cytosol] + H2O [cytosol] → ADP [cytosol] + L-alanyl-L-glutamate [cytosol] + H+ [cytosol] + phosphate [cytosol]
   Genes: CGSSP9BS68_RS22370 or CGSSP9BS68_RS22360 or CGSSP9BS68_RS22365 or (CGSSP9BS68_RS22350 or CGSSP9BS68_RS21920 or CGSSP9BS68_RS24925 or CGSSP9BS68_RS19325 or CGSSP9BS68_RS15420)
   MetaNetX MNXR27782

11. L-alanylglycine transport via ABC system
   L-alanylglycine [extracellular space] + ATP [cytosol] + H2O [cytosol] → ADP [cytosol] + L-alanylglycine [cytosol] + H+ [cytosol] + phosphate [cytosol]
   Genes: CGSSP9BS68_RS22370 or CGSSP9BS68_RS22360 or CGSSP9BS68_RS22365 or (CGSSP9BS68_RS15420 or CGSSP9BS68_RS22350 or CGSSP9BS68_RS24925 or CGSSP9BS68_RS21920 or CGSSP9BS68_RS19325)
   MetaNetX MNXR66734

12. L-alanyl-L-histidine transport via ABC system
   L-alanyl-L-histidine [extracellular space] + ATP [cytosol] + H2O [cytosol] → ADP [cytosol] + L-alanyl-L-histidine [cytosol] + H+ [cytosol] + phosphate [cytosol]
   Genes: CGSSP9BS68_RS22370 or CGSSP9BS68_RS22360 or CGSSP9BS68_RS22365 or (CGSSP9BS68_RS22350 or CGSSP9BS68_RS24925 or CGSSP9BS68_RS21920 or CGSSP9BS68_RS19325 or CGSSP9BS68_RS15420)
   MetaNetX MNXR66735

13. L-alanyl-L-leucine transport via ABC system
   L-alanyl-L-leucine [extracellular space] + ATP [cytosol] + H2O [cytosol] → ADP [cytosol] + L-alanyl-L-leucine [cytosol] + H+ [cytosol] + phosphate [cytosol]
   Genes: CGSSP9BS68_RS22370 or CGSSP9BS68_RS22360 or CGSSP9BS68_RS22365 or (CGSSP9BS68_RS15420 or CGSSP9BS68_RS22350 or CGSSP9BS68_RS21920 or CGSSP9BS68_RS24925 or CGSSP9BS68_RS19325)
   MetaNetX MNXR66736

14. L-alanyl-L-threonine transport via ABC system
   L-alanyl-L-threonine [extracellular space] + ATP [cytosol] + H2O [cytosol] → ADP [cytosol] + L-alanyl-L-threonine [cytosol] + H+ [cytosol] + phosphate [cytosol]
   Genes: CGSSP9BS68_RS22370 or CGSSP9BS68_RS22360 or CGSSP9BS68_RS22365 or (CGSSP9BS68_RS24925 or CGSSP9BS68_RS21920 or CGSSP9BS68_RS19325 or CGSSP9BS68_RS22350 or CGSSP9BS68_RS15420)
   MetaNetX MNXR79909

15. L-Alanine Reversible Transport via Proton Symport
   L-alanine [extracellular space] + H+ [extracellular space] ⇌ L-alanine [cytosol] + H+ [cytosol]
   MetaNetX MNXR95704

16. arbutin transport via PEP:Pyr PTS
   Arbutin [extracellular space] + Phosphoenolpyruvate [cytosol] → Arbutin 6-phosphate [cytosol] + Pyruvate [cytosol]
   Genes: unknown genes and CGSSP9BS68_RS14455 and CGSSP9BS68_RS14455 and CGSSP9BS68_RS14455
   MetaNetX MNXR27756

17. L-arabinose transport via ABC system, EC 3.6.3.17
   L-arabinose [extracellular space] + ATP [cytosol] + H2O [cytosol] → ADP [cytosol] + L-arabinose [cytosol] + H+ [cytosol] + phosphate [cytosol]
   Genes: ((CGSSP9BS68_RS22325 or CGSSP9BS68_RS21315) and (CGSSP9BS68_RS22330 or CGSSP9BS68_RS17885) and CGSSP9BS68_RS22320) or CGSSP9BS68_RS18405
   MetaNetX MNXR774

18. L-arginine transport via ABC system, EC 3.6.3.21
   L-arginine [extracellular space] + ATP [cytosol] + H2O [cytosol] → ADP [cytosol] + L-arginine [cytosol] + H+ [cytosol] + phosphate [cytosol]
   Genes: 406558.6.1607_30.peg or 406558.6.465_30.peg
   MetaNetX MNXR785

19. Y+Lat2 Utilized Transport
   L-arginine [extracellular space] + Ornithine [cytosol] ⇌ L-arginine [cytosol] + Ornithine [extracellular space]
   Genes: 406558.6.65.peg
   MetaNetX MNXR30738

20. L arginine transport in via proton symport
   L-arginine [extracellular space] + H+ [extracellular space] → L-arginine [cytosol] + H+ [cytosol]
   MetaNetX MNXR786

21. L-asparagine reversible transport via proton symport
   L-asparagine [extracellular space] + H+ [extracellular space] ⇌ L-asparagine [cytosol] + H+ [cytosol]
   MetaNetX MNXR849

22. L-aspartate reversible transport via proton symport
   L-aspartate [extracellular space] + H+ [extracellular space] ⇌ L-aspartate [cytosol] + H+ [cytosol]
   MetaNetX MNXR873

23. Calcium transport via proton antiport, irreversible
   calcium(2+) [extracellular space] + H+ [cytosol] → calcium(2+) [cytosol] + H+ [extracellular space]
   MetaNetX MNXR1036

24. cadmium transport out via ABC system, EC 3.6.3.3, 3.6.3.46
   ATP [cytosol] + Cadmium [cytosol] + H2O [cytosol] → ADP [cytosol] + Cadmium [extracellular space] + H+ [cytosol] + phosphate [cytosol]
   Genes: CGSSP9BS68_RS13460 or CGSSP9BS68_RS14680
   MetaNetX MNXR19981

25. cadmium transport out via antiport, reversible
   Cadmium [cytosol] + H+ [extracellular space] + potassium [extracellular space] ⇌ Cadmium [extracellular space] + H+ [cytosol] + potassium [cytosol]
   Genes: CGSSP9BS68_RS18155
   MetaNetX MNXR79902

26. potassium transport via uniport reversible (facilitated diffusion)
   potassium [extracellular space] ⇌ potassium [cytosol]
   MetaNetX MNXR3189

27. potassium proton antiporter irreversible
   H+ [extracellular space] + potassium [cytosol] → H+ [cytosol] + potassium [extracellular space]
   Genes: (CGSSP9BS68_RS18875 or CGSSP9BS68_RS20175) or (CGSSP9BS68_RS18870 or CGSSP9BS68_RS20180)

28. Zinc transport out via antiport
   H+ [extracellular space] + potassium [extracellular space] + Zinc [cytosol] ⇌ H+ [cytosol] + potassium [cytosol] + Zinc [extracellular space]
   Genes: CGSSP9BS68_RS18155
   MetaNetX MNXR27629

29. zinc transport via ABC system, EC 3.6.3.5
   ATP [cytosol] + H2O [cytosol] + Zinc [extracellular space] → ADP [cytosol] + H+ [cytosol] + phosphate [cytosol] + Zinc [cytosol]
   Genes: CGSSP9BS68_RS13120 and unknown gene and CGSSP9BS68_RS13125
   MetaNetX MNXR5385

30. cellobiose transport via PEPPyr PTS
   cellobiose [extracellular space] + Phosphoenolpyruvate [cytosol] → 6-Phospho-beta-D-glucosyl-(1,4)-D-glucose [cytosol] + Pyruvate [cytosol]
   Genes: ((CGSSP9BS68_RS18900 or CGSSP9BS68_RS23330 or CGSSP9BS68_RS16420 or CGSSP9BS68_RS13925 or CGSSP9BS68_RS23310) and (CGSSP9BS68_RS16410 or CGSSP9BS68_RS13915 or CGSSP9BS68_RS23325)) or (CGSSP9BS68_RS13920 or CGSSP9BS68_RS16415 or CGSSP9BS68_RS23320)
   MetaNetX MNXR66727

31. L-cysteinylglycine transport via ABC system
   ATP [cytosol] + L-cysteinylglycine [extracellular space] + H2O [cytosol] → ADP [cytosol] + L-cysteinylglycine [cytosol] + H+ [cytosol] + phosphate [cytosol]
   Genes: CGSSP9BS68_RS22370 or CGSSP9BS68_RS22360 or CGSSP9BS68_RS22365 or (CGSSP9BS68_RS15420 or CGSSP9BS68_RS22350 or CGSSP9BS68_RS19325 or CGSSP9BS68_RS21920 or CGSSP9BS68_RS24925)
   MetaNetX MNXR1130

32. CO2 Transporter via Diffusion
   CO2 [extracellular space] ⇌ CO2 [cytosol]
   MetaNetX MNXR96810

33. cobalt transport in/out via permease (no H+)
   Co2+ [cytosol] ⇌ Co2+ [extracellular space]
   Genes: CGSSP9BS68_RS16120 or CGSSP9BS68_RS23095
   MetaNetX MNXR82021

34. L-cysteine transport via ABC system, EC 3.6.3.21
   ATP [cytosol] + L-cysteine [extracellular space] + H2O [cytosol] → ADP [cytosol] + L-cysteine [cytosol] + H+ [cytosol] + phosphate [cytosol]
   Genes: 406558.6.284_19.peg or 406558.6.596_20.peg or 406558.6.655_19.peg
   MetaNetX MNXR1366

35. M-diaminopimelic acid ABC transport
   meso-2,6-Diaminoheptanedioate [extracellular space] + ATP [cytosol] + H2O [cytosol] → meso-2,6-Diaminoheptanedioate [cytosol] + ADP [cytosol] + H+ [cytosol] + phosphate [cytosol]
   MetaNetX MNXR1433

36. Gemcitabine (2,2-difluorodeoxycytidine) Purine nucleoside ABC transporter
   ATP [cytosol] + Gemcitabine [extracellular space] + H2O [cytosol] → ADP [cytosol] + Gemcitabine [cytosol] + H+ [cytosol] + phosphate [cytosol]
   Genes: 406558.6.489_22.peg or 406558.6.490_23.peg or 406558.6.491_24.peg or 406558.6.492_25.peg

37. 2,2-Difluorodeoxyuridine export
   2,2-Difluorodeoxyuridine [cytosol] → 2,2-Difluorodeoxyuridine [extracellular space]
   Genes: 406558.6.489_22.peg or 406558.6.490_23.peg or 406558.6.491_24.peg or 406558.6.492_25.peg

38. ethanol reversible transport via proton symport
   Ethanol [extracellular space] + H+ [extracellular space] ⇌ Ethanol [cytosol] + H+ [cytosol]

39. iron (II) transport via ABC system
   ATP [cytosol] + Fe2+ [extracellular space] + H2O [cytosol] → ADP [cytosol] + Fe2+ [cytosol] + H+ [cytosol] + phosphate [cytosol]
   MetaNetX MNXR2211

40. iron (III) transport via ABC system, EC 3.6.3.30
   ATP [cytosol] + Fe3+ [extracellular space] + H2O [cytosol] → ADP [cytosol] + Fe3+ [cytosol] + H+ [cytosol] + phosphate [cytosol]
   MetaNetX MNXR2227

41. Folate Transport by ABCa11
   ATP [cytosol] + Folate [cytosol] + H2O [cytosol] → ADP [cytosol] + Folate [extracellular space] + H+ [cytosol] + phosphate [cytosol]
   Genes: 406558.6.1345_27.peg or 406558.6.1346_27.peg

42. formate transport via diffusion
   Formate [extracellular space] ⇌ Formate [cytosol]

43. D-fructose transport via PEP:Pyr PTS
   D-Fructose [extracellular space] + Phosphoenolpyruvate [cytosol] → D-Fructose 1-phosphate [cytosol] + Pyruvate [cytosol]
   Genes: CGSSP9BS68_RS19445 and CGSSP9BS68_RS19445 and CGSSP9BS68_RS19445 and unknown genes
   MetaNetX MNXR82881

44. Transport of D-Fructose via Uniport
   D-Fructose [extracellular space] ⇌ D-Fructose [cytosol]
   MetaNetX MNXR99663

45. D-galactose transport via ABC system, EC 3.6.3.17
   ATP [cytosol] + D-Galactose [extracellular space] + H2O [cytosol] → ADP [cytosol] + D-Galactose [cytosol] + H+ [cytosol] + phosphate [cytosol]
   MetaNetX MNXR50923

46. Glycoaldehydye reversible transport
   glycolaldehyde [extracellular space] ⇌ glycolaldehyde [cytosol]
   MetaNetX MNXR2566

47. glucuronate transport in via proton symport
   D-glucuronate [extracellular space] + H+ [extracellular space] ⇌ D-glucuronate [cytosol] + H+ [cytosol]
   MetaNetX MNXR2684

48. D-glucose transport via ABC system, EC 3.6.3.17
   ATP [cytosol] + D-glucose [extracellular space] + H2O [cytosol] → ADP [cytosol] + D-glucose [cytosol] + H+ [cytosol] + phosphate [cytosol]
   Genes: ((CGSSP9BS68_RS21315 or CGSSP9BS68_RS22325) and (CGSSP9BS68_RS22330 or CGSSP9BS68_RS17885) and CGSSP9BS68_RS22320) or CGSSP9BS68_RS18405
   MetaNetX MNXR93922

49. D-glucose transport via PEP:Pyr PTS
   D-glucose [extracellular space] + Phosphoenolpyruvate [cytosol] → D-Glucose 6-phosphate [cytosol] + Pyruvate [cytosol]
   Genes: CGSSP9BS68_RS14815 and CGSSP9BS68_RS14815
   MetaNetX MNXR93928

50. L-glutamate transport via proton symport, reversible
   L-glutamate [extracellular space] + H+ [extracellular space] ⇌ L-glutamate [cytosol] + H+ [cytosol]
   MetaNetX MNXR31615

51. Glycyl-L-asparagine transport via ABC system
   ATP [cytosol] + Glycyl-L-asparagine [extracellular space] + H2O [cytosol] → ADP [cytosol] + Glycyl-L-asparagine [cytosol] + H+ [cytosol] + phosphate [cytosol]
   Genes: CGSSP9BS68_RS22370 or CGSSP9BS68_RS22360 or CGSSP9BS68_RS22365 or (CGSSP9BS68_RS19325 or CGSSP9BS68_RS21920 or CGSSP9BS68_RS24925 or CGSSP9BS68_RS22350 or CGSSP9BS68_RS15420)
   MetaNetX MNXR66738

52. Glycyl-L-aspartate transport via ABC system
   ATP [cytosol] + Glycyl-L-aspartate [extracellular space] + H2O [cytosol] → ADP [cytosol] + Glycyl-L-aspartate [cytosol] + H+ [cytosol] + phosphate [cytosol]
   Genes: CGSSP9BS68_RS22370 or CGSSP9BS68_RS22360 or CGSSP9BS68_RS22365 or (CGSSP9BS68_RS19325 or CGSSP9BS68_RS24925 or CGSSP9BS68_RS21920 or CGSSP9BS68_RS22350 or CGSSP9BS68_RS15420)
   MetaNetX MNXR66732

53. Glycine betaine transport via ABC system
   ATP [cytosol] + glycine betaine [extracellular space] + H2O [cytosol] → ADP [cytosol] + glycine betaine [cytosol] + H+ [cytosol] + phosphate [cytosol]
   Genes: CGSSP9BS68_RS18175 or CGSSP9BS68_RS18170
   MetaNetX MNXR2744

54. Gly-Cys ABC transporter
   ATP [cytosol] + Gly-Cys [extracellular space] + H2O [cytosol] → ADP [cytosol] + Gly-Cys [cytosol] + H+ [cytosol] + phosphate [cytosol]
   Genes: CGSSP9BS68_RS22370 or CGSSP9BS68_RS22360 or CGSSP9BS68_RS22365 or (CGSSP9BS68_RS15420 or CGSSP9BS68_RS22350 or CGSSP9BS68_RS19325 or CGSSP9BS68_RS21920 or CGSSP9BS68_RS24925)
   MetaNetX MNXR29608

55. Glycerol Transport via Channel
   Glycerol [cytosol] ⇌ Glycerol [extracellular space]
   Genes: CGSSP9BS68_RS13055
   MetaNetX MNXR100343

56. Glycyl-L-glutamine transport via ABC system
   ATP [cytosol] + Glycyl-L-glutamine [extracellular space] + H2O [cytosol] → ADP [cytosol] + Glycyl-L-glutamine [cytosol] + H+ [cytosol] + phosphate [cytosol]
   Genes: CGSSP9BS68_RS22370 or CGSSP9BS68_RS22360 or CGSSP9BS68_RS22365 or (CGSSP9BS68_RS19325 or CGSSP9BS68_RS21920 or CGSSP9BS68_RS24925 or CGSSP9BS68_RS22350 or CGSSP9BS68_RS15420)
   MetaNetX MNXR66739

57. Glycyl-L-glutamate transport via ABC system
   ATP [cytosol] + Glycyl-L-glutamate [extracellular space] + H2O [cytosol] → ADP [cytosol] + Glycyl-L-glutamate [cytosol] + H+ [cytosol] + phosphate [cytosol]
   Genes: CGSSP9BS68_RS22370 or CGSSP9BS68_RS22360 or CGSSP9BS68_RS22365 or (CGSSP9BS68_RS24925 or CGSSP9BS68_RS21920 or CGSSP9BS68_RS19325 or CGSSP9BS68_RS22350 or CGSSP9BS68_RS15420)
   MetaNetX MNXR66729

58. Transport of Glycylleucine by the Apical Pept1 Amino Acid Transporters
   Glycylleucine [extracellular space] + H+ [extracellular space] → Glycylleucine [cytosol] + H+ [cytosol]
   Genes: CGSSP9BS68_RS22370 or CGSSP9BS68_RS22360 or CGSSP9BS68_RS22365 or (CGSSP9BS68_RS15420 or CGSSP9BS68_RS22350 or CGSSP9BS68_RS19325 or CGSSP9BS68_RS24925 or CGSSP9BS68_RS21920)
   MetaNetX MNXR100350

59. Glycyl-L-methionine transport via ABC system
   ATP [cytosol] + Glycyl-L-methionine [extracellular space] + H2O [cytosol] → ADP [cytosol] + Glycyl-L-methionine [cytosol] + H+ [cytosol] + phosphate [cytosol]
   Genes: CGSSP9BS68_RS22370 or CGSSP9BS68_RS22360 or CGSSP9BS68_RS22365 or (CGSSP9BS68_RS15420 or CGSSP9BS68_RS22350 or CGSSP9BS68_RS24925 or CGSSP9BS68_RS21920 or CGSSP9BS68_RS19325)
   MetaNetX MNXR66730

60. Glycyl-L-phenylalanine transport via ABC system
   ATP [cytosol] + Glycylphenylalanine [extracellular space] + H2O [cytosol] → ADP [cytosol] + Glycylphenylalanine [cytosol] + H+ [cytosol] + phosphate [cytosol]
   Genes: CGSSP9BS68_RS22370 or CGSSP9BS68_RS22360 or CGSSP9BS68_RS22365 or (CGSSP9BS68_RS22350 or CGSSP9BS68_RS24925 or CGSSP9BS68_RS21920 or CGSSP9BS68_RS19325 or CGSSP9BS68_RS15420)
   MetaNetX MNXR29610

61. Glycyl-L-proline transport via ABC system
   ATP [cytosol] + Glycylproline [extracellular space] + H2O [cytosol] → ADP [cytosol] + Glycylproline [cytosol] + H+ [cytosol] + phosphate [cytosol]
   Genes: CGSSP9BS68_RS22370 or CGSSP9BS68_RS22360 or CGSSP9BS68_RS22365 or (CGSSP9BS68_RS21920 or CGSSP9BS68_RS24925 or CGSSP9BS68_RS19325 or CGSSP9BS68_RS22350 or CGSSP9BS68_RS15420)
   MetaNetX MNXR27780

62. Glycyl-L-tyrosine transport via ABC system
   ATP [cytosol] + Glycyl-L-tyrosine [extracellular space] + H2O [cytosol] → ADP [cytosol] + Glycyl-L-tyrosine [cytosol] + H+ [cytosol] + phosphate [cytosol]
   Genes: CGSSP9BS68_RS22370 or CGSSP9BS68_RS22360 or CGSSP9BS68_RS22365 or (CGSSP9BS68_RS15420 or CGSSP9BS68_RS19325 or CGSSP9BS68_RS24925 or CGSSP9BS68_RS21920 or CGSSP9BS68_RS22350)
   MetaNetX MNXR29611

63. H2O Transport via Diffusion
   H2O [extracellular space] ⇌ H2O [cytosol]
   MetaNetX MNXR98641

64. Heme transport via ABC system, EC 3.6.3.41
   ATP [cytosol] + H2O [cytosol] + Protoheme [extracellular space] → ADP [cytosol] + H+ [cytosol] + Protoheme [cytosol] + phosphate [cytosol]
   MetaNetX MNXR76153

65. Mercury (Hg+2) ABC transporter
   ATP [cytosol] + H2O [cytosol] + Hg2+ [cytosol] → ADP [cytosol] + H+ [cytosol] + Hg2+ [extracellular space] + phosphate [cytosol]
   Genes: CGSSP9BS68_RS13460 or CGSSP9BS68_RS14680
   MetaNetX MNXR2956

66. L-histidine reversible transport via proton symport
   H+ [extracellular space] + L-histidine [extracellular space] ⇌ H+ [cytosol] + L-histidine [cytosol]
   MetaNetX MNXR2972

67. Hydroxymethylpyrimidine transport via ABC
   4-Amino-5-hydroxymethyl-2-methylpyrimidine [extracellular space] + ATP [cytosol] + H2O [cytosol] → 4-Amino-5-hydroxymethyl-2-methylpyrimidine [cytosol] + ADP [cytosol] + H+ [cytosol] + phosphate [cytosol]
   Genes: 406558.6.1855_27.peg or 406558.6.1856_26.peg or 406558.6.362_29.peg

68. L-isoleucine transport via ABC system
   ATP [cytosol] + H2O [cytosol] + L-isoleucine [extracellular space] → ADP [cytosol] + H+ [cytosol] + L-isoleucine [cytosol] + phosphate [cytosol]
   Genes: 406558.6.390_22.peg or 406558.6.392_23.peg or 406558.6.393_26.peg or 406558.6.394_25.peg or 406558.6.395_24.peg
   MetaNetX MNXR3094

69. Transport of L-Isoleucine  via Diffusion
   L-isoleucine [extracellular space] ⇌ L-isoleucine [cytosol]
   Genes: 406558.6.653_29.peg
   MetaNetX MNXR100824

70. L isoleucine transport in via proton symport
   H+ [extracellular space] + L-isoleucine [extracellular space] → H+ [cytosol] + L-isoleucine [cytosol]
   Genes: CGSSP9BS68_RS14250

71. Transport of L-Isoleucine  via Sodium Symport
   L-isoleucine [extracellular space] + Sodium [extracellular space] → L-isoleucine [cytosol] + Sodium [cytosol]
   Genes: 406558.6.275_27.peg
   MetaNetX MNXR100823

72. Inulin import through ABC transport system
   ATP [cytosol] + H2O [cytosol] + Chicory inulin [extracellular space] → ADP [cytosol] + H+ [cytosol] + Chicory inulin [cytosol] + phosphate [cytosol]

73. Lactose transport via PEP:Pyr PTS, EC 2.8.3.1
   Lactose [extracellular space] + Phosphoenolpyruvate [cytosol] → Lactose 6-phosphate [cytosol] + Pyruvate [cytosol]
   Genes: (CGSSP9BS68_RS18880 or CGSSP9BS68_RS23390) or (CGSSP9BS68_RS23385 or CGSSP9BS68_RS18890) or (CGSSP9BS68_RS23390 or CGSSP9BS68_RS18880)
   MetaNetX MNXR3198

74. L-leucine transport via ABC system
   ATP [cytosol] + H2O [cytosol] + L-leucine [extracellular space] → ADP [cytosol] + H+ [cytosol] + L-leucine [cytosol] + phosphate [cytosol]
   Genes: 406558.6.390_22.peg or 406558.6.392_23.peg or 406558.6.393_26.peg or 406558.6.394_25.peg or 406558.6.395_24.peg
   MetaNetX MNXR3222

75. L-leucine reversible transport via proton symport
   H+ [extracellular space] + L-leucine [extracellular space] ⇌ H+ [cytosol] + L-leucine [cytosol]
   Genes: CGSSP9BS68_RS14250
   MetaNetX MNXR3223

76. Transport of L-Leucine via Sodium Symport
   L-leucine [extracellular space] + Sodium [extracellular space] → L-leucine [cytosol] + Sodium [cytosol]
   Genes: 406558.6.275_27.peg
   MetaNetX MNXR101056

77. L-lysine reversible transport via proton symport
   H+ [extracellular space] + L-lysine [extracellular space] ⇌ H+ [cytosol] + L-lysine [cytosol]
   Genes: 406558.6.1606_23.peg
   MetaNetX MNXR3355

78. L-Lactate Reversible Transport via Proton Symport
   H+ [extracellular space] + L-lactate [extracellular space] ⇌ H+ [cytosol] + L-lactate [cytosol]
   MetaNetX MNXR101277

79. maltohexaose transport via ABC system
   ATP [cytosol] + H2O [cytosol] + Maltohexaose [extracellular space] → ADP [cytosol] + H+ [cytosol] + Maltohexaose [cytosol] + phosphate [cytosol]
   Genes: CGSSP9BS68_RS13410 or CGSSP9BS68_RS13405 or CGSSP9BS68_RS13415
   MetaNetX MNXR55687

80. Maltotriose transport via ABC system, EC 3.6.3
   ATP [cytosol] + H2O [cytosol] + maltotriose [extracellular space] → ADP [cytosol] + H+ [cytosol] + maltotriose [cytosol] + phosphate [cytosol]
   Genes: unknown gene and CGSSP9BS68_RS13410 and CGSSP9BS68_RS13415 and CGSSP9BS68_RS13405
   MetaNetX MNXR55689

81. maltose transport via ABC system, EC 3.6.3.19
   ATP [cytosol] + H2O [cytosol] + Maltose [extracellular space] → ADP [cytosol] + H+ [cytosol] + Maltose [cytosol] + phosphate [cytosol]
   Genes: (CGSSP9BS68_RS22320 and (CGSSP9BS68_RS21315 or CGSSP9BS68_RS22325) and (CGSSP9BS68_RS22330 or CGSSP9BS68_RS17885)) or CGSSP9BS68_RS18405 or (CGSSP9BS68_RS13405 and CGSSP9BS68_RS13415 and CGSSP9BS68_RS13410)
   MetaNetX MNXR3403

82. maltose transport via PEP:Pyr PTS
   Maltose [extracellular space] + Phosphoenolpyruvate [cytosol] → Maltose 6-phosphate [cytosol] + Pyruvate [cytosol]
   Genes: unknown genes and CGSSP9BS68_RS14815 and CGSSP9BS68_RS14815
   MetaNetX MNXR3404

83. mannotriose transport via ABC transporter
   ATP [cytosol] + H2O [cytosol] + mannotriose (beta-1,4) [extracellular space] → ADP [cytosol] + H+ [cytosol] + mannotriose (beta-1,4) [cytosol] + phosphate [cytosol]

84. D-mannose transport via PEP:Pyr PTS
   D-Mannose [extracellular space] + Phosphoenolpyruvate [cytosol] → D-Mannose 6-phosphate [cytosol] + Pyruvate [cytosol]
   Genes: (CGSSP9BS68_RS22470 or CGSSP9BS68_RS13170) or (CGSSP9BS68_RS22460 and unknown genes and (CGSSP9BS68_RS13165 or CGSSP9BS68_RS22465) and CGSSP9BS68_RS22460)
   MetaNetX MNXR3429

85. L-methionyl-L-alanine transport via ABC system
   ATP [cytosol] + H2O [cytosol] + L-methionyl-L-alanine [extracellular space] → ADP [cytosol] + H+ [cytosol] + L-methionyl-L-alanine [cytosol] + phosphate [cytosol]
   Genes: CGSSP9BS68_RS22370 or CGSSP9BS68_RS22360 or CGSSP9BS68_RS22365 or (CGSSP9BS68_RS19325 or CGSSP9BS68_RS21920 or CGSSP9BS68_RS24925 or CGSSP9BS68_RS22350 or CGSSP9BS68_RS15420)
   MetaNetX MNXR79907

86. D-methionine transport via ABC system
   ATP [cytosol] + H2O [cytosol] + D-Methionine [extracellular space] → ADP [cytosol] + H+ [cytosol] + D-Methionine [cytosol] + phosphate [cytosol]
   Genes: unknown gene and CGSSP9BS68_RS16020 and CGSSP9BS68_RS16005
   MetaNetX MNXR3489

87. L-methionine S-oxide transport via ABC system
   ATP [cytosol] + H2O [cytosol] + L-Methionine Sulfoxide [extracellular space] → ADP [cytosol] + H+ [cytosol] + L-Methionine Sulfoxide [cytosol] + phosphate [cytosol]
   Genes: unknown gene and CGSSP9BS68_RS16020 and CGSSP9BS68_RS16005
   MetaNetX MNXR3496

88. L-methionine R-oxide transport via ABC system
   ATP [cytosol] + H2O [cytosol] + L-methionine-R-sulfoxide [extracellular space] → ADP [cytosol] + H+ [cytosol] + L-methionine-R-sulfoxide [cytosol] + phosphate [cytosol]
   Genes: unknown gene and CGSSP9BS68_RS16020 and CGSSP9BS68_RS16005
   MetaNetX MNXR27805

89. L-methionine transport via ABC system
   ATP [cytosol] + H2O [cytosol] + L-methionine [extracellular space] → ADP [cytosol] + H+ [cytosol] + L-methionine [cytosol] + phosphate [cytosol]
   Genes: 406558.6.1015_23.peg or 406558.6.1263_28.peg or 406558.6.1264_27.peg or 406558.6.1266_26.peg or 406558.6.1882_23.peg or 406558.6.2006_23.peg or 406558.6.656_25.peg or 406558.6.659_24.peg
   MetaNetX MNXR3503

90. Menaquinone secretion (menaquinone 7)
   Menaquinone 7 [extracellular space] → Menaquinone 7 [cytosol]
   MetaNetX MNXR80882

91. manganese transport via ABC system, EC 3.6.3.35
   ATP [cytosol] + H2O [cytosol] + Mn2+ [extracellular space] → ADP [cytosol] + H+ [cytosol] + Mn2+ [cytosol] + phosphate [cytosol]
   Genes: CGSSP9BS68_RS19760 and unknown gene and CGSSP9BS68_RS19765 and CGSSP9BS68_RS19755
   MetaNetX MNXR19986

92. Nicotinic acid transport in via ABC transporter
   ATP [cytosol] + H2O [cytosol] + Nicotinate [extracellular space] → ADP [cytosol] + H+ [cytosol] + Nicotinate [cytosol] + phosphate [cytosol]
   Genes: 406558.6.1489.peg

93. Sodium Proton Antiporter (H:Na Is 1:1)
   H+ [extracellular space] + Sodium [cytosol] ⇌ H+ [cytosol] + Sodium [extracellular space]
   Genes: CGSSP9BS68_RS14115 or (CGSSP9BS68_RS14115 and unknown gene)
   MetaNetX MNXR101803

94. Nicotinamide transport by proton symport reversible
   H+ [cytosol] + Nicotinamide [cytosol] ⇌ H+ [extracellular space] + Nicotinamide [extracellular space]
   MetaNetX MNXR29121

95. Transport of Ammonium ion, EC 3.2.1.18
   Ammonium [extracellular space] ⇌ Ammonium [cytosol]
   MetaNetX MNXR82602

96. NMN permease
   NMN [extracellular space] → NMN [cytosol]
   Genes: 406558.6.1118_8.peg
   MetaNetX MNXR3830

97. O2 transport in via diffusion
   O2 [extracellular space] → O2 [cytosol]

98. Lead (Pb+2) ABC transporter
   ATP [cytosol] + H2O [cytosol] + Lead [cytosol] → ADP [cytosol] + H+ [cytosol] + Lead [extracellular space] + phosphate [cytosol]
   Genes: CGSSP9BS68_RS14680 or CGSSP9BS68_RS13460
   MetaNetX MNXR94339

99. phosphate transport via ABC system, EC 3.6.3.27
   ATP [cytosol] + H2O [cytosol] + phosphate [extracellular space] → ADP [cytosol] + H+ [cytosol] + 2 phosphate [cytosol]
   Genes: (CGSSP9BS68_RS17210 or CGSSP9BS68_RS17205 or CGSSP9BS68_RS13525) and (CGSSP9BS68_RS13535 or CGSSP9BS68_RS17195) and (CGSSP9BS68_RS13530 or CGSSP9BS68_RS17200) and (CGSSP9BS68_RS17190 or CGSSP9BS68_RS13540)
   MetaNetX MNXR4293

100. PIt7ir
   3 Sodium [extracellular space] + phosphate [extracellular space] → 3 Sodium [cytosol] + phosphate [cytosol]
   Genes: CGSSP9BS68_RS18805

101. Pantothenate transport via ECF transporter
   ATP [cytosol] + H2O [cytosol] + (R)-Pantothenate [extracellular space] → ADP [cytosol] + H+ [cytosol] + phosphate [cytosol] + (R)-Pantothenate [cytosol]

102. L-proline transport via ABC system
   ATP [cytosol] + H2O [cytosol] + L-proline [extracellular space] → ADP [cytosol] + H+ [cytosol] + phosphate [cytosol] + L-proline [cytosol]
   Genes: CGSSP9BS68_RS18175 or CGSSP9BS68_RS18170
   MetaNetX MNXR4453

103. Putrescine-ABC transport, EC 3.6.3.31
   ATP [cytosol] + H2O [cytosol] + Putrescine [extracellular space] → ADP [cytosol] + H+ [cytosol] + phosphate [cytosol] + Putrescine [cytosol]
   Genes: unknown gene and CGSSP9BS68_RS17260 and CGSSP9BS68_RS17250 and CGSSP9BS68_RS17245 and unknown gene and CGSSP9BS68_RS17255 and unknown gene
   MetaNetX MNXR29076

104. Pyridoxine transport via ECF transporter
   ATP [cytosol] + H2O [cytosol] + Pyridoxine [extracellular space] → ADP [cytosol] + H+ [cytosol] + phosphate [cytosol] + Pyridoxine [cytosol]
   Genes: 406558.6.1157_18.peg

105. Ubiquinone-8 uptake via ABC transporter
   ATP [cytosol] + H2O [cytosol] + Ubiquinone-8 [extracellular space] → ADP [cytosol] + H+ [cytosol] + phosphate [cytosol] + Ubiquinone-8 [cytosol]

106. raffinose transport via ABC system (import)
   ATP [cytosol] + H2O [cytosol] + Raffinose [extracellular space] → ADP [cytosol] + H+ [cytosol] + phosphate [cytosol] + Raffinose [cytosol]

107. riboflavin transport in via proton symport reversible
   H+ [extracellular space] + Riboflavin [extracellular space] ⇌ H+ [cytosol] + Riboflavin [cytosol]
   Genes: CGSSP9BS68_RS18835
   MetaNetX MNXR4624

108. Riboflavin Transport (ATP Dependent)
   ATP [cytosol] + H2O [cytosol] + Riboflavin [extracellular space] → ADP [cytosol] + H+ [cytosol] + phosphate [cytosol] + Riboflavin [cytosol]
   Genes: 406558.6.1261.peg
   MetaNetX MNXR104031

109. salicin transport via PEP:Pyr PTS
   Phosphoenolpyruvate [cytosol] + Salicin [extracellular space] → Pyruvate [cytosol] + Salicin 6-phosphate [cytosol]
   Genes: CGSSP9BS68_RS14455 and CGSSP9BS68_RS14455 and CGSSP9BS68_RS14455 and unknown genes
   MetaNetX MNXR55898

110. sulfate transport in via proton symport
   H+ [extracellular space] + sulfate [extracellular space] ⇌ H+ [cytosol] + sulfate [cytosol]
   MetaNetX MNXR4870

111. spermidine transport via ABC system, EC 3.6.3.31
   ATP [cytosol] + H2O [cytosol] + Spermidine [extracellular space] → ADP [cytosol] + H+ [cytosol] + phosphate [cytosol] + Spermidine [cytosol]
   Genes: CGSSP9BS68_RS17260 and unknown gene and CGSSP9BS68_RS17250 and CGSSP9BS68_RS17245 and unknown gene and CGSSP9BS68_RS17255 and unknown gene
   MetaNetX MNXR29075

112. stachyose transport via ABC system (import)
   ATP [cytosol] + H2O [cytosol] + Stachyose [extracellular space] → ADP [cytosol] + H+ [cytosol] + phosphate [cytosol] + Stachyose [cytosol]

113. succinate transport via proton symport
   H+ [extracellular space] + Succinate [extracellular space] ⇌ H+ [cytosol] + Succinate [cytosol]
   MetaNetX MNXR4949

114. sucrose transport via PEP:Pyr PTS, EC 2.7.1.69
   Phosphoenolpyruvate [cytosol] + Sucrose [extracellular space] → Pyruvate [cytosol] + Sucrose 6-phosphate [cytosol]
   Genes: CGSSP9BS68_RS20620 and unknown genes and CGSSP9BS68_RS20620
   MetaNetX MNXR4963

115. thiamine transport via ABC system
   ATP [cytosol] + H2O [cytosol] + Thiamin [extracellular space] → ADP [cytosol] + H+ [cytosol] + phosphate [cytosol] + Thiamin [cytosol]
   Genes: 406558.6.12_44.peg or 406558.6.13_43.peg or 406558.6.14_25.peg
   MetaNetX MNXR5051

116. L-threonine reversible transport via proton symport
   H+ [extracellular space] + L-threonine [extracellular space] ⇌ H+ [cytosol] + L-threonine [cytosol]
   MetaNetX MNXR5067

117. Trimethylamine N-oxide transport via proton symport, reversible
   H+ [extracellular space] + Trimethylamine N-oxide [extracellular space] ⇌ H+ [cytosol] + Trimethylamine N-oxide [cytosol]

118. Trimethylamine transport via proton symport, reversible
   H+ [extracellular space] + trimethylamine [extracellular space] ⇌ H+ [cytosol] + trimethylamine [cytosol]

119. trehalose transport via PEP:Pyr PTS, EC 2.7.1.69
   Phosphoenolpyruvate [cytosol] + Trehalose [extracellular space] → Pyruvate [cytosol] + alpha,alpha-Trehalose 6-phosphate [cytosol]
   Genes: unknown genes and CGSSP9BS68_RS22395 and CGSSP9BS68_RS22395
   MetaNetX MNXR5126

120. uracil transport in via proton symport
   H+ [extracellular space] + uracil [extracellular space] → H+ [cytosol] + uracil [cytosol]

121. L-valine transport via ABC system
   ATP [cytosol] + H2O [cytosol] + L-valine [extracellular space] → ADP [cytosol] + H+ [cytosol] + phosphate [cytosol] + L-valine [cytosol]
   Genes: 406558.6.390_22.peg or 406558.6.392_23.peg or 406558.6.393_26.peg or 406558.6.394_25.peg or 406558.6.395_24.peg
   MetaNetX MNXR5322

122. L-Valine Transport via Diffusion (Extracellular to Cytosol)
   L-valine [extracellular space] ⇌ L-valine [cytosol]
   Genes: 406558.6.653_29.peg
   MetaNetX MNXR105190

123. L valine transport in via proton symport
   H+ [extracellular space] + L-valine [extracellular space] → H+ [cytosol] + L-valine [cytosol]
   Genes: CGSSP9BS68_RS14250

124. L-Valine Transport in via Sodium Symport
   Sodium [extracellular space] + L-valine [extracellular space] → Sodium [cytosol] + L-valine [cytosol]
   Genes: 406558.6.275_27.peg
   MetaNetX MNXR105189

125. xanthine transport in via proton symport
   H+ [extracellular space] + Xanthine [extracellular space] → H+ [cytosol] + Xanthine [cytosol]
   Genes: 406558.6.1107.peg

126. D-xylose transport via ABC system
   ATP [cytosol] + H2O [cytosol] + aldehydo-D-xylose [extracellular space] → ADP [cytosol] + H+ [cytosol] + phosphate [cytosol] + aldehydo-D-xylose [cytosol]
   MetaNetX MNXR79874

127. Free Diffusion
   formaldehyde [extracellular space] ⇌ formaldehyde [cytosol]
   MetaNetX MNXR99238

128. Major Facilitator(MFS) TCDB:2.A.1.14.6
   Chloride [extracellular space] ⇌ Chloride [cytosol]
   MetaNetX MNXR1218

129. 7-Aminoclonazepam transport, reversible, hypothetical reaction
   7-Aminoclonazepam [extracellular space] ⇌ 7-Aminoclonazepam [cytosol]

130. 7-Amino Nitrozepam transport, reversible, hypothetical reaction
   7-Amino Nitrozepam [extracellular space] ⇌ 7-Amino Nitrozepam [cytosol]

131. Chloramphenicol transport, reversible, hypothetical reaction
   Chloramphenicol [extracellular space] ⇌ Chloramphenicol [cytosol]

132. Clonazepam transport, reversible, hypothetical reaction
   Clonazepam [extracellular space] ⇌ Clonazepam [cytosol]

133. Nitrosochloramphenicol transport, reversible, hypothetical reaction
   Nitrosochloramphenicol [extracellular space] ⇌ Nitrosochloramphenicol [cytosol]

134. Nitrazepam transport, reversible, hypothetical reaction
   Nitrazepam, Benzalin, Neozepam [extracellular space] ⇌ Nitrazepam, Benzalin, Neozepam [cytosol]

135. Copper transport via ABC system, EC 3.6.3.4
   ATP [cytosol] + Cu2+ [extracellular space] + H2O [cytosol] → ADP [cytosol] + Cu2+ [cytosol] + H+ [cytosol] + phosphate [cytosol]
   Genes: CGSSP9BS68_RS14680 or CGSSP9BS68_RS13460
   MetaNetX MNXR19990

136. Copper export via ATPase, EC 3.6.3, 3.6.3.4
   ATP [cytosol] + Cu2+ [cytosol] + H2O [cytosol] → ADP [cytosol] + Cu2+ [extracellular space] + H+ [cytosol] + phosphate [cytosol]
   Genes: CGSSP9BS68_RS14680 or CGSSP9BS68_RS13460
   MetaNetX MNXR19990

137. magnesium transport via ABC system, EC 3.6.3.2
   ATP [cytosol] + H2O [cytosol] + magnesium [extracellular space] → ADP [cytosol] + H+ [cytosol] + magnesium [cytosol] + phosphate [cytosol]
   MetaNetX MNXR3513

138. magnesium transport in/out via permease (no H+)
   magnesium [cytosol] ⇌ magnesium [extracellular space]
   Genes: CGSSP9BS68_RS16120 or CGSSP9BS68_RS23095
   MetaNetX MNXR3516